iECs_1301 (pascalaldo/bigg_models_data), a genome-scale metabolic model of an organism or community that the file does not name: subsystems with one or two reactions
The model file names no subsystems; reactions are grouped by the subsystem or pathway that their identifiers have in BiGG, VMH, KEGG or MetaCyc, so a group may be only a fragment of its pathway.

1. aconitate isomerase (spontaneous), EC 5.3.3.7
   trans-Aconitate <=> cis-Aconitate  (cytosol)
   Genes: none (spontaneous)
2. Trans-aconitate methyltransferase, EC 2.1.1.144
   trans-Aconitate + S-Adenosyl-L-methionine => E-3-carboxy-2-pentenedioate 6-methyl ester + S-Adenosyl-L-homocysteine  (cytosol)
   Genes: ECs2126
Subsystem: Alternate Carbon

1. ATP maintenance requirement, EC 3.6.1.15, 3.6.1.3, 3.6.1.5
   ATP + H2O => ADP + H+ + Phosphate  (cytosol)
2. nucleoside-triphosphatase (ATP), EC 3.6.1.15, 3.6.1.3, 3.6.1.5
   ATP + H2O => ADP + H+ + Phosphate  (cytosol)
   Genes: ECs0689 or ECs5140
Subsystem: Biomass and maintenance functions

1. betaine-aldehyde dehydrogenase, EC 1.2.1.8
   Betaine aldehyde + H2O + NAD+ => Glycine betaine + 2 H+ + NADH  (cytosol)
   Genes: ECs0358
Subsystem: Glycine, serine and threonine metabolism

1. betaine-aldehyde dehydrogenase, EC 1.2.1.8
   Betaine aldehyde + H2O + NADP+ => Glycine betaine + 2 H+ + NADPH  (cytosol)
   Genes: ECs0358
Subsystem: Alternate Carbon and Nitrogen source, Amines and Polyamines Metabolism

1. catalase, EC 1.11.1.21, 1.11.1.6
   2 Hydrogen peroxide => 2 H2O + O2  (cytosol)
   Genes: ECs2438 or ECs4871 Closed in the default model.
2. superoxide dismutase, EC 1.15.1.1
   2 H+ + 2 Superoxide anion => Hydrogen peroxide + O2  (cytosol)
   Genes: ECs4834 or ECs2365 Closed in the default model.
Subsystem: ROS Detoxification

1. choline dehydrogenase, EC 1.1.1, 1.1.1.1
   Choline + NAD+ => Betaine aldehyde + H+ + NADH  (cytosol)
   Genes: ECs0357
Subsystem: Other Amino Acid Metabolism

1. Cyanide sulfurtransferase, EC 2.8.1.1
   Hydrogen cyanide + Thiosulfate => H+ + Sulfite + Thiocyanate  (cytosol)
   Genes: ECs4268
Subsystem: Sulfite metabolism

1. flavodoxin reductase (NADPH)
   2 flavodoxin semi oxidized + NADPH => 2 Flavodoxin reduced + H+ + NADP+  (cytosol)
   Genes: (ECs0715 and ECs4849) or (ECs3767 and ECs4849)
Subsystem: Iron uptake and metabolism

1. glutathione peridoxase, EC 1.11.1.9
   2 Reduced glutathione + Hydrogen peroxide => Oxidized glutathione + 2 H2O  (cytosol)
   Genes: ECs2417
Subsystem: Glutathione metabolism

1. HCO3 equilibration reaction, EC 4.2.1.1
   CO2 + H2O <=> H+ + Bicarbonate  (cytosol)
   Genes: ECs0130 or ECs0392
Subsystem: Butanoate metabolism

1. Isochorismate Synthase
   chorismate => Isochorismate  (cytosol)
   Genes: ECs0632
Subsystem: Ubiquinone and other terpenoid-quinone biosynthesis

1. polyphosphate kinase
   ATP + Diphosphate <=> ADP + Inorganic triphosphate  (cytosol)
   Genes: ECs3363
2. polyphosphate kinase
   ATP + Phosphate <=> ADP + Diphosphate  (cytosol)
   Genes: ECs3363
Subsystem: Respiration

1. Selenophosphate synthase, EC 2.7.9.3
   ATP + H2O + Selenide => AMP + Phosphate + Selenophosphate  (cytosol)
   Genes: ECs2470
Subsystem: Selenoamino acid metabolism

1. sulfite reductase (NADPH2)
   5 H+ + 3 NADPH + Sulfite => 3 H2O + Hydrogen sulfide + 3 NADP+  (cytosol)
   Genes: ECs3618 and ECs3619
Subsystem: Sulfur metabolism

1. hydrogen peroxide reductase (thioredoxin), EC 1.11.1.15, 1.11.1.16
   Hydrogen peroxide + Reduced thioredoxin => 2 H2O + Oxidized thioredoxin  (cytosol)
   Genes: (ECs3342 and ECs4714) or (ECs3342 and ECs3448) or ECs2417
Subsystem: Cofactor and Prosthetic Group Metabolism

1. L-allo-Threonine Aldolase
   L-Allo-threonine => Acetaldehyde + Glycine  (cytosol)
   Genes: ECs3417 or ECs0956
2. Threonine aldolase
   L-Threonine => Acetaldehyde + Glycine  (cytosol)
   Genes: ECs3417 or ECs0956
Subsystem: Glycine, serine, alanine, and threonine metabolism

1. uricase, EC 1.7.3.3
   2 H2O + O2 + Urate => Allantoin + CO2 + Hydrogen peroxide  (cytosol)
Subsystem: Nucleotides and nucleic acids

1. Pseudouridylate synthase
   2 H+ + alpha-D-Ribose 5-phosphate + Uracil => H2O + Pseudouridine 5-phosphate  (cytosol)
   Genes: ECs3457
Subsystem: Translation

1. hexadecenoyl coa cis trans isomerization
   Hexadecenoyl-CoA (n-C16:1CoA) => trans-Hexadec-2-enoyl-CoA  (cytosol)
   Genes: ECs4774
Subsystem: Fatty acid oxidation

1. urease, EC 3.5.1.5
   H2O + 2 H+ + Urea => CO2 + 2 Ammonium  (cytosol)
   Genes: ECs1323 and ECs1324 and ECs1322
Subsystem: UREA CYCLE

1. phosphoribosylaminoimidazolesuccinocarboxamide synthase
   5-amino-1-(5-phospho-D-ribosyl)imidazole-4-carboxylate + L-Aspartate + ATP <=> (S)-2-[5-Amino-1-(5-phospho-D-ribosyl)imidazole-4-carboxamido]succinate + ADP + H+ + Phosphate  (cytosol)
   Genes: ECs3338
Subsystem: Purine synthesis

1. tryptophan transaminase, EC 2.6.1.27
   2-Oxoglutarate + L-Tryptophan <=> L-Glutamate + Indolepyruvate  (cytosol)
   Genes: ECs5036
Subsystem: Tryptophan metabolism

1. inositol transport in via proton symport
   H+ [extracellular space] + myo-Inositol [extracellular space] <=> H+ [cytosol] + myo-Inositol [cytosol]
Subsystem: Transport, extracellular

1. 3-oxoadipyl-CoA thiolase, EC 2.3.1.16, 2.3.1.174
   CoA + 3-Oxoadipyl-CoA => Acetyl-CoA + Succinyl-CoA  (cytosol)
   Genes: ECs3701
Subsystem: Benzoate degradation

1. Penicillin transport via outer membrane porin
   Penicillin G [extracellular space] <=> Penicillin G [periplasm]
   Genes: ECs0268 or ECs1012 or ompN or ECs3104
2. 6 aminopenicillanic acid transport via outer membrane porin
   6 Aminopenicillanic acid [extracellular space] <=> 6 Aminopenicillanic acid [periplasm]
   Genes: ECs0268 or ECs1012 or ompN or ECs3104
Subsystem: penicillin breakdown

1. Phenylacetic acid transport via outer membrane porin
   Phenylacetic acid [extracellular space] <=> Phenylacetic acid [periplasm]
   Genes: ECs0268 or ECs1012 or ompN or ECs3104
Subsystem: Aromatic Acid Breakdown

1. UDP-N-acetylglucosamine 4-epimerase, EC 5.1.3.2, 5.1.3.7
   UDP-N-acetyl-D-glucosamine => UDP-N-acetyl-D-galactosamine  (cytosol)
   Genes: ECs2847
Subsystem: Aminosugar metabolism

1. URFGTT, EC 2.1.1.163, 2.1.1.201
   2-Octaprenyl-6-methoxy-1,4-benzoquinone + S-Adenosyl-L-methionine => 2-Octaprenyl-3-methyl-6-methoxy-1,4-benzoquinone + S-Adenosyl-L-homocysteine + H+  (cytosol)
   Genes: ECs4763
Subsystem: Ubiquinone Biosynthesis

1. L-sorbosone dehydrogenase
   NADP+ + D-Sorbitol 6-phosphate => H+ + NADPH + Sorbose 1-phosphate  (cytosol)
   Genes: ECs4941
Subsystem: Fructose and mannose metabolism

1. raffinose hydrolyzing enzyme, EC 3.2.1.26
   H2O + Raffinose => D-Fructose + Melibiose  (cytosol)
   Genes: ECs3243
Subsystem: Raffinose Metabolism

1. UDP-N-acetylglucosamine 4-epimerase, EC 5.1.3.2, 5.1.3.7
   UDP-N-acetyl-D-glucosamine => UDP-N-acetyl-D-galactosamine  (cytosol)
   Genes: ECs2847
Subsystem: Aminosugars metabolism